One subsystem of Path2Models BMID000000140654, a genome-scale metabolic model of Methylobacterium extorquens (strain DSM 5838 / DM4): 98 reactions and 146 genes.
The model assigns no subsystems; reactions are grouped by the KEGG pathway of their KEGG reaction, so a group may be only a fragment of its pathway. Arrows are two-way because the pipeline did not curate directions.

- pyruvate + ATP ⇌ H(+) + ADP + phosphoenolpyruvate in the intracellular. ATP:pyruvate 2-O-phosphotransferase (EC 2.7.1.40), encoded by pyk or pyk or ndk or MetaCyc_GJA1_1329_MONOMER or MetaCyc_GJA1_3437_MONOMER. KEGG R00200.
- H(+) + pyruvate + GTP ⇌ H(+) + GDP(2-) + phosphoenolpyruvate in the intracellular. GTP:pyruvate 2-O-phosphotransferase (EC 2.7.1.40), encoded by pyk or pyk or ndk. KEGG R00430.
- thioredoxin + GDP(2-) ⇌ thioredoxin disulfide + H2O + dGDP in the intracellular. 2'-Deoxyguanosine 5'-diphosphate:oxidized-thioredoxin 2'-oxidoreductase (EC 1.17.4.1), encoded by METD_RS06865. KEGG R02019.
- dGDP + ADP ⇌ ATP + dGMP(2-) in the intracellular. ATP:dGMP phosphotransferase (EC 2.7.4.12, 2.7.4.8), encoded by gmk. KEGG R02090.
- H2O + dGMP(2-) ⇌ 2'-deoxyguanosine + phosphate in the intracellular. 2'-Deoxyguanosine 5'-monophosphate phosphohydrolase (EC 3.1.3.2, 3.1.3.31, 3.1.3.5, 3.1.3.6, 3.6.1.11), encoded by surE. KEGG R01968.
- guanine + 2-deoxy-alpha-D-ribose 1-phosphate(2-) ⇌ 2'-deoxyguanosine + phosphate in the intracellular. Deoxyguanosine:orthophosphate ribosyltransferase (EC 2.4.2.1, 2.4.2.4), encoded by METD_RS16870 or MetaCyc_GJA1_3660_MONOMER. KEGG R01969.
- H2O + dGTP(3-) ⇌ H(+) + triphosphate(4-) + 2'-deoxyguanosine in the intracellular. dGTP triphosphohydrolase (EC 3.1.5.1), encoded by METD_RS19045 or MetaCyc_GJA1_4115_MONOMER. KEGG R01856.
- H(+) + dGMP(2-) + ADP ⇌ ATP + 2'-deoxyguanosine in the intracellular. ATP:deoxyguanosine 5'-phosphotransferase (EC 2.7.1.113, 2.7.1.74), encoded by surE. KEGG R01967.
- H2O + dGTP(3-) ⇌ H(+) + diphosphate(3-) + dGMP(2-) in the intracellular. 2'-Deoxyguanosine 5'-triphosphate diphosphohydrolase (EC 3.5.4.25, 3.6.1.-, 3.6.1.19, 3.6.1.23, 3.6.1.55, 3.6.1.56), encoded by rdgB. KEGG R01855.
- H2O + L-glutamine zwitterion + 5-phosphoribosyl diphosphate ⇌ diphosphate(3-) + 5-phosphonato-D-ribosylaminium(1-) + L-glutamate in the intracellular. 5-phosphoribosylamine:diphosphate phospho-alpha-D-ribosyltransferase (glutamate-amidating) (EC 2.4.2.14), encoded by purF or MetaCyc_GJA1_4836_MONOMER. KEGG R01072.
- H2O + 5'-xanthylate(2-) + ATP + L-glutamine zwitterion ⇌ 2 H(+) + diphosphate(3-) + GMP(3-) + AMP + L-glutamate in the intracellular. Xanthosine-5'-phosphate:L-glutamine amido-ligase (AMP-forming) (EC 6.3.4.1, 6.3.5.2), encoded by guaA or METD_RS19270 or MetaCyc_GJA1_3212_MONOMER or MetaCyc_GJA1_681_MONOMER or MetaCyc_GJA1_3624_MONOMER or MetaCyc_GJA1_4159_MONOMER. KEGG R01231.
- H2O + ATP + L-glutamine zwitterion + N(2)-formyl-N(1)-(5-phospho-D-ribosyl)glycinamide(2-) ⇌ H(+) + 2-(Formamido)-N1-(5-prime-phosphoribosyl)acetamidine + ADP + L-glutamate + phosphate in the intracellular. 5'-Phosphoribosylformylglycinamide:L-glutamine amido-ligase (ADP-forming) (EC 6.3.5.3), encoded by purL or purS or purQ or MetaCyc_GJA1_560_MONOMER or MetaCyc_GJA1_11_MONOMER or MetaCyc_GJA1_561_MONOMER. KEGG R04463.
- H(+) + ATP + 2-(Formamido)-N1-(5-prime-phosphoribosyl)acetamidine ⇌ H(+) + 5-amino-1-(5-phosphonato-D-ribosyl)imidazol-3-ium + ADP + phosphate in the intracellular. 2-(Formamido)-N1-(5-phosphoribosyl)acetamidine cyclo-ligase (ADP-forming) (EC 6.3.3.1), encoded by purM or MetaCyc_GJA1_2762_MONOMER. KEGG R04208.
- 2 H(+) + 5-carboxylatoamino-1-(5-O-phosphonato-D-ribosyl)imidazole(3-) + ADP + phosphate ⇌ ATP + 5-amino-1-(5-phosphonato-D-ribosyl)imidazol-3-ium + bicarbonate in the intracellular. 5-amino-1-(5-phospho-D-ribosyl)imidazole:carbon-dioxide ligase (ADP-forming) (EC 6.3.4.18), encoded by METD_RS12035 or MetaCyc_GJA1_2661_MONOMER. KEGG R07404.
- 2 H(+) + 5-amino-1-(5-phosphonato-D-ribosyl)imidazole-4-carboxylate ⇌ CO(2) + 5-amino-1-(5-phosphonato-D-ribosyl)imidazol-3-ium in the intracellular. 1-(5-phospho-D-ribosyl)-5-amino-4-imidazolecarboxylate carboxy-lyase (EC 4.1.1.21), encoded by MetaCyc_GJA1_2660_MONOMER or MetaCyc_GJA1_2661_MONOMER. KEGG R04209.
- 2 H(+) + urea + H2O ⇌ CO(2) + 2 NH4(+) in the intracellular. Urea amidohydrolase (EC 3.5.1.5), encoded by METD_RS07685 or ureC or METD_RS08240 or METD_RS08245 or METD_RS08250 or ureC or METD_RS17145 or ureC or MetaCyc_GJA1_1846_MONOMER or MetaCyc_GJA1_1847_MONOMER or MetaCyc_GJA1_4322_MONOMER or MetaCyc_GJA1_1723_MONOMER or MetaCyc_GJA1_1724_MONOMER or MetaCyc_GJA1_1848_MONOMER or MetaCyc_GJA1_3713_MONOMER or MetaCyc_GJA1_3715_MONOMER or MetaCyc_GJA1_4321_MONOMER. KEGG R00131.
- 2 H(+) + H2O + (-)-ureidoglycolate ⇌ CO(2) + 2 NH4(+) + glyoxylate in the intracellular. (S)-ureidoglycolate amidohydrolase (decarboxylating) (EC 3.5.3.19), encoded by METD_RS10685 or MetaCyc_GJA1_2362_MONOMER. KEGG R00469.
- 2 H(+) + carbamoyl phosphate(2-) + ADP ⇌ CO(2) + NH4(+) + ATP in the intracellular. ATP:carbamate phosphotransferase (EC 2.7.2.2), no gene assigned. KEGG R00150.
- H2O + (S)-2-ureidoglycine ⇌ NH4(+) + (-)-ureidoglycolate in the intracellular. Ureidoglycine aminohydrolase (EC 3.5.3.-, 3.5.3.9), encoded by METD_RS10690. KEGG R05554.
- H(+) + adenine + H2O ⇌ NH4(+) + hypoxanthine in the intracellular. Adenine aminohydrolase (EC 3.5.4.2), encoded by METD_RS19240 or MetaCyc_GJA1_4153_MONOMER. KEGG R01244.
- hypoxanthine + 2-deoxy-alpha-D-ribose 1-phosphate(2-) ⇌ phosphate + 2'-deoxyinosine in the intracellular. Deoxyinosine:orthophosphate ribosyltransferase (EC 2.4.2.1, 2.4.2.4), encoded by METD_RS16870 or MetaCyc_GJA1_3660_MONOMER. KEGG R02748.
- H(+) + H2O + 2'-deoxyadenosine ⇌ NH4(+) + 2'-deoxyinosine in the intracellular. Deoxyadenosine aminohydrolase (EC 3.5.4.17, 3.5.4.4), no gene assigned. KEGG R02556.
- 2 H(+) + diphosphate(3-) + GMP(3-) + AMP ⇌ NH4(+) + 5'-xanthylate(2-) + ATP in the intracellular. Xanthosine-5'-phosphate:ammonia ligase (AMP-forming) (EC 6.3.4.1, 6.3.5.2), encoded by guaA or METD_RS19270 or MetaCyc_GJA1_3624_MONOMER. KEGG R01230.
- H(+) + H2O + guanine ⇌ NH4(+) + 9H-xanthine in the intracellular. Guanine aminohydrolase (EC 3.5.4.3), encoded by guaD or MetaCyc_GJA1_2349_MONOMER or MetaCyc_GJA1_3842_MONOMER. KEGG R01676.
- H(+) + H2O + adenosine ⇌ NH4(+) + inosine in the intracellular. Adenosine aminohydrolase (EC 3.5.4.4), no gene assigned. KEGG R01560.
- inosine + phosphate ⇌ IMP(2-) + H2O in the intracellular. Inosine 5'-monophosphate phosphohydrolase (EC 3.1.3.1, 3.1.3.31, 3.1.3.5), encoded by surE or MetaCyc_GJA1_5149_MONOMER or MetaCyc_GJA1_727_MONOMER or MetaCyc_GJA1_2084_MONOMER. KEGG R01126.
- H(+) + IMP(2-) + L-aspartate(1-) + GTP ⇌ 2 H(+) + GDP(2-) + N(6)-(1,2-dicarboxylatoethyl)-AMP(4-) + phosphate in the intracellular. IMP:L-aspartate ligase (GDP-forming) (EC 6.3.4.4), encoded by METD_RS05045 or MetaCyc_GJA1_1107_MONOMER. KEGG R01135.
- AMP + fumarate(2-) ⇌ N(6)-(1,2-dicarboxylatoethyl)-AMP(4-) in the intracellular. N6-(1,2-dicarboxyethyl)AMP AMP-lyase (fumarate-forming) (EC 4.3.2.2), encoded by purB or MetaCyc_GJA1_1104_MONOMER. KEGG R01083.
- H(+) + GMP(3-) + ATP ⇌ GDP(2-) + ADP in the intracellular. ATP:GMP phosphotransferase (EC 2.7.4.8), encoded by gmk or MetaCyc_GJA1_2701_MONOMER. KEGG R00332.
- A 3'-phosphopolynucleotide + phosphate ⇌ GDP(2-) + A 3'-phosphopolynucleotide in the intracellular. polyribonucleotide:phosphate guanylyltransferase (EC 2.7.7.8), encoded by pnp. KEGG R00439.
- A 3'-phosphopolynucleotide + phosphate ⇌ A 3'-phosphopolynucleotide + ADP in the intracellular. polyribonucleotide:phosphate adenylyltransferase (EC 2.7.7.8), encoded by pnp. KEGG R00437.
- ATP + A 3'-phosphopolynucleotide ⇌ diphosphate(3-) + A 3'-phosphopolynucleotide in the intracellular. ATP:polynucleotide adenylyltransferase (EC 2.7.7.19, 2.7.7.48, 2.7.7.6), encoded by METD_RS13090 or rpoZ or rpoB or rpoC. KEGG R00435.
- A 3'-phosphopolynucleotide + GTP ⇌ diphosphate(3-) + A 3'-phosphopolynucleotide in the intracellular. GTP:RNA guanylyltransferase (DNA-directed) (EC 2.7.7.48, 2.7.7.6), encoded by METD_RS13090 or rpoZ or rpoB or rpoC. KEGG R00441.
- ATP ⇌ diphosphate(3-) + 3',5'-cyclic AMP(1-) in the intracellular. ATP diphosphate-lyase (cyclizing; 3',5'-cyclic-AMP-forming) (EC 4.6.1.1), encoded by METD_RS02640 or METD_RS17455 or METD_RS18020 or METD_RS29510 or METD_RS26770 or MetaCyc_GJA1_3897_MONOMER or MetaCyc_GJA1_4371_MONOMER or MetaCyc_GJA1_569_MONOMER or MetaCyc_GJA1_3780_MONOMER or MetaCyc_GJA1_4359_MONOMER or MetaCyc_GJA1_5739_MONOMER. KEGG R00089.
- diphosphate(3-) + DNA ⇌ dATP + DNA in the intracellular. Deoxyadenosine 5'-triphosphate:DNA deoxynucleotidyltransferase (DNA-directed) (EC 2.7.7.7), encoded by dnaN or METD_RS00955 or dnaE or dnaQ or holA or METD_RS11290 or polA or METD_RS23695 or METD_RS26145. KEGG R00375.
- ATP + dADP ⇌ dATP + ADP in the intracellular. ATP:dADP phosphotransferase (EC 2.7.4.6), encoded by ndk or pyk or pyk or MetaCyc_GJA1_2713_MONOMER. KEGG R01137.
- pyruvate + dATP ⇌ H(+) + dADP + phosphoenolpyruvate in the intracellular. dATP:pyruvate 2-O-phosphotransferase (EC 2.7.1.40), encoded by pyk or pyk or ndk. KEGG R01138.
- thioredoxin + ADP ⇌ thioredoxin disulfide + H2O + dADP in the intracellular. 2'-Deoxyadenosine 5'-diphosphate:oxidized-thioredoxin 2'-oxidoreductase (EC 1.17.4.1), encoded by METD_RS06865 or MetaCyc_GJA1_1539_MONOMER. KEGG R02017.
- dADP + ADP ⇌ ATP + dAMP in the intracellular. ATP:dAMP phosphotransferase (EC 2.7.4.11, 2.7.4.3), encoded by METD_RS13110. KEGG R01547.
- H2O + dAMP ⇌ 2'-deoxyadenosine + phosphate in the intracellular. 2'-Deoxyadenosine 5'-monophosphate phosphohydrolase (EC 3.1.3.5), encoded by surE. KEGG R02088.
- adenine + 2-deoxy-alpha-D-ribose 1-phosphate(2-) ⇌ 2'-deoxyadenosine + phosphate in the intracellular. Deoxyadenosine:orthophosphate ribosyltransferase (EC 2.4.2.1, 2.4.2.4), encoded by METD_RS16870. KEGG R02557.
- H(+) + dAMP + ADP ⇌ ATP + 2'-deoxyadenosine in the intracellular. ATP:deoxyadenosine 5'-phosphotransferase (EC 2.7.1.74, 2.7.1.76), encoded by surE. KEGG R02089.
- pyruvate + dGTP(3-) ⇌ H(+) + dGDP + phosphoenolpyruvate in the intracellular. dGTP:pyruvate 2-O-phosphotransferase (EC 2.7.1.40), encoded by pyk or pyk or ndk. KEGG R01858.
- H(+) + ATP + dGDP ⇌ dGTP(3-) + ADP in the intracellular. ATP:dGDP phosphotransferase (EC 2.7.4.6), encoded by ndk or pyk or pyk or MetaCyc_GJA1_2713_MONOMER. KEGG R01857.
- diphosphate(3-) + DNA ⇌ dGTP(3-) + DNA in the intracellular. Deoxyguanosine 5'-triphosphate:DNA deoxynucleotidyltransferase (DNA-directed) (EC 2.7.7.7), encoded by dnaN or METD_RS00955 or dnaE or dnaQ or holA or METD_RS11290 or polA or METD_RS23695 or METD_RS26145. KEGG R00376.
- adenine + 5-phosphoribosyl diphosphate ⇌ diphosphate(3-) + AMP in the intracellular. AMP:diphosphate phospho-D-ribosyltransferase (EC 2.4.2.7, 2.4.2.8), encoded by METD_RS02610 or MetaCyc_GJA1_562_MONOMER. KEGG R00190.
- hypoxanthine + 5-phosphoribosyl diphosphate ⇌ diphosphate(3-) + IMP(2-) in the intracellular. IMP:diphosphate phospho-D-ribosyltransferase (EC 2.4.2.8), encoded by hpt or MetaCyc_GJA1_3555_MONOMER. KEGG R01132.
- H(+) + NADH(2-) + 5'-xanthylate(2-) ⇌ IMP(2-) + H2O + NAD(+) in the intracellular. IMP:NAD+ oxidoreductase (EC 1.1.1.205), encoded by guaB or MetaCyc_GJA1_3633_MONOMER. KEGG R01130.
- H2O + ITP(3-) ⇌ H(+) + diphosphate(3-) + IMP(2-) in the intracellular. Inosine 5'-triphosphate pyrophosphohydrolase (EC 3.6.1.-, 3.6.1.19, 3.6.1.8), encoded by mazG or rdgB or MetaCyc_GJA1_453_MONOMER. KEGG R00720.
- IMP(2-) + H2O ⇌ 5-formamido-1-(5-phospho-D-ribosyl)imidazole-4-carboxamide(2-) in the intracellular. IMP 1,2-hydrolase (decyclizing) (EC 2.1.2.3, 3.5.4.10), encoded by purH or MetaCyc_GJA1_3229_MONOMER. KEGG R01127.
- 10-formyltetrahydrofolate(2-) + 5-amino-1-(5-phospho-D-ribosyl)imidazole-4-carboxamide(2-) ⇌ 5-formamido-1-(5-phospho-D-ribosyl)imidazole-4-carboxamide(2-) + (6S)-5,6,7,8-tetrahydrofolate in the intracellular. 10-Formyltetrahydrofolate:5'-phosphoribosyl-5-amino-4-imidazolecarboxamide formyltransferase (EC 2.1.2.3), encoded by purH or METD_RS02165 or purN or MetaCyc_GJA1_3229_MONOMER. KEGG R04560.
- ATP + 5-amino-1-(5-phospho-D-ribosyl)imidazole-4-carboxamide(2-) + formate ⇌ 5-formamido-1-(5-phospho-D-ribosyl)imidazole-4-carboxamide(2-) + ADP + phosphate in the intracellular. 5-formaminoimidazole-4-carboxamide-1-beta-D-ribofuranosyl 5'-monophosphate synthetase (EC 6.3.4.-), encoded by purH. KEGG R06975.
- H(+) + N(2)-formyl-N(1)-(5-phospho-D-ribosyl)glycinamide(2-) + (6S)-5,6,7,8-tetrahydrofolate ⇌ 10-formyltetrahydrofolate(2-) + N(1)-(5-phospho-D-ribosyl)glycinamide(1-) in the intracellular. 10-Formyltetrahydrofolate:5'-phosphoribosylglycinamide formyltransferase (EC 2.1.2.2), encoded by purN or METD_RS02165 or purH or MetaCyc_GJA1_2761_MONOMER. KEGG R04325.
- H(+) + N(1)-(5-phospho-D-ribosyl)glycinamide(1-) + ADP + phosphate ⇌ glycine + ATP + 5-phosphonato-D-ribosylaminium(1-) in the intracellular. 5-Phospho-D-ribosylamine:glycine ligase (ADP-forming) (EC 6.3.4.13), encoded by purD or MetaCyc_GJA1_4766_MONOMER. KEGG R04144.
- hypoxanthine + D-ribose 5-phosphate ⇌ IMP(2-) + H2O in the intracellular. 5'-Inosinate phosphoribohydrolase (EC 3.2.2.12), encoded by hpt. KEGG R01128.
- 2 H(+) + GMP(3-) + NADPH ⇌ IMP(2-) + NH4(+) + NADP(+) in the intracellular. inosine-5'-phosphate:NADP+ oxidoreductase (aminating) (EC 1.6.6.8, 1.7.1.7), encoded by MetaCyc_GJA1_2478_MONOMER. KEGG R01134.
- 9H-xanthine + 5-phosphoribosyl diphosphate ⇌ diphosphate(3-) + 5'-xanthylate(2-) in the intracellular. XMP:pyrophosphate phosphoribosyltransferase (EC 2.4.2.22, 2.4.2.8), encoded by hpt. KEGG R02142.
- guanine + 5-phosphoribosyl diphosphate ⇌ diphosphate(3-) + GMP(3-) in the intracellular. GMP:diphosphate 5-phospho-alpha-D-ribosyltransferase (EC 2.4.2.22, 2.4.2.7, 2.4.2.8), encoded by hpt or METD_RS02610 or MetaCyc_GJA1_3555_MONOMER. KEGG R01229.
- guanosine + phosphate ⇌ GMP(3-) + H2O in the intracellular. Guanosine 5'-monophosphate phosphohydrolase (EC 3.1.3.1, 3.1.3.2, 3.1.3.25, 3.1.3.31, 3.1.3.5, 3.1.3.6, 3.6.1.11), encoded by surE or MetaCyc_GJA1_5149_MONOMER or MetaCyc_GJA1_727_MONOMER or MetaCyc_GJA1_2084_MONOMER. KEGG R01227.
- H2O + GTP ⇌ H(+) + diphosphate(3-) + GMP(3-) in the intracellular. GTP diphosphohydrolase (diphosphate-forming) (EC 3.5.4.25, 3.6.1.19, 3.6.1.55, 3.6.1.8, 3.6.1.9), encoded by mazG or rdgB. KEGG R00426.
- H(+) + ATP + sulfate ⇌ diphosphate(3-) + adenosine 5'-phosphosulfate in the intracellular. ATP:sulfate adenylyltransferase (EC 2.7.7.4), encoded by cysN or cysD or MetaCyc_GJA1_2941_MONOMER or MetaCyc_GJA1_2942_MONOMER. KEGG R00529.
- H(+) + 3'-phosphoadenosine-5'-phosphosulfate + ADP ⇌ adenosine 5'-phosphosulfate + ATP in the intracellular. ATP:adenylylsulfate 3'-phosphotransferase (EC 2.7.1.25), encoded by METD_RS09595 or MetaCyc_GJA1_2941_MONOMER. KEGG R00509.
- H(+) + diphosphate(3-) + 5'-xanthylate(2-) ⇌ XTP(3-) + H2O in the intracellular. XTP pyrophosphohydrolase (EC 3.6.1.-, 3.6.1.19), encoded by rdgB or MetaCyc_GJA1_453_MONOMER. KEGG R02720.
- H2O + ATP ⇌ H(+) + diphosphate(3-) + AMP in the intracellular. ATP diphosphohydrolase (diphosphate-forming) (EC 3.6.1.8, 6.5.1.1, 6.5.1.3), encoded by mazG. KEGG R00087.
- dITP + H2O ⇌ H(+) + diphosphate(3-) + dIMP in the intracellular. 2'-Deoxyinosine-5'-triphosphate pyrophosphohydrolase (EC 3.6.1.-, 3.6.1.19), encoded by rdgB or MetaCyc_GJA1_453_MONOMER. KEGG R03531.
- diphosphate(3-) + 3',5'-cyclic GMP(1-) ⇌ GTP in the intracellular. GTP diphosphate-lyase (cyclizing; 3',5'-cyclic-GMP-forming) (EC 4.6.1.1, 4.6.1.2), encoded by METD_RS02640 or METD_RS17455 or METD_RS18020 or METD_RS29510 or METD_RS26770. KEGG R00434.
- 5-phosphoribosyl diphosphate + 5-amino-4-imidazolecarboxyamide ⇌ diphosphate(3-) + 5-amino-1-(5-phospho-D-ribosyl)imidazole-4-carboxamide(2-) in the intracellular. 1-(5'-Phosphoribosyl)-5-amino-4-imidazolecarboxamide:pyrophosphate phosphoribosyltransferase (EC 2.4.2.7), encoded by METD_RS02610. KEGG R04378.
- (2S)-2-[5-amino-1-(5-O-phosphonato-beta-D-ribosyl)imidazole-4-carboxamido]succinate ⇌ 5-amino-1-(5-phospho-D-ribosyl)imidazole-4-carboxamide(2-) + fumarate(2-) in the intracellular. 1-(5'-Phosphoribosyl)-5-amino-4-(N-succinocarboxamide)-imidazole AMP-lyase (EC 4.3.2.2), encoded by purB or MetaCyc_GJA1_1104_MONOMER. KEGG R04559.
- H(+) + guanosine 3',5'-bis(diphosphate) + H2O ⇌ diphosphate(3-) + GDP(2-) in the intracellular. guanosine-3',5'-bis(diphosphate) 3'-diphosphohydrolase (EC 3.1.7.2), encoded by MetaCyc_GJA1_3907_MONOMER. KEGG R00336.
- H(+) + GTP + ADP ⇌ ATP + GDP(2-) in the intracellular. ATP:GDP phosphotransferase (EC 2.7.4.6, 2.7.4.8), encoded by ndk or pyk or pyk. KEGG R00330.
- H(+) + H2O + GTP ⇌ H(+) + GDP(2-) + phosphate in the intracellular. GTP phosphohydrolase (EC 3.6.1.15, 3.6.1.3, 3.6.1.5, 3.6.5.-, 3.6.5.1, 3.6.5.2, 3.6.5.3, 3.6.5.4, 3.6.5.5, 3.6.5.6, 3.6.5.n1), encoded by MetaCyc_GJA1_1427_MONOMER or MetaCyc_GJA1_3519_MONOMER or MetaCyc_GJA1_2183_MONOMER. KEGG R00335.
- H2O + 5'-xanthylate(2-) ⇌ xanthosine + phosphate in the intracellular. Xanthosine 5'-phosphate phosphohydrolase (EC 3.1.3.5), encoded by surE or MetaCyc_GJA1_5149_MONOMER or MetaCyc_GJA1_727_MONOMER or MetaCyc_GJA1_2084_MONOMER. KEGG R02719.
- 9H-xanthine + alpha-D-ribose 1-phosphate(2-) ⇌ xanthosine + phosphate in the intracellular. Xanthosine:orthophosphate ribosyltransferase (EC 2.4.2.-, 2.4.2.1), encoded by METD_RS16870 or MetaCyc_GJA1_3660_MONOMER. KEGG R02297.
- H2O + hypoxanthine + NAD(+) ⇌ H(+) + NADH(2-) + 9H-xanthine in the intracellular. hypoxanthine:NAD+ oxidoreductase (EC 1.1.1.204, 1.17.1.4), encoded by METD_RS04240 or METD_RS04245 or METD_RS04250 or paoA or METD_RS06305 or paoC or METD_RS16125 or paoA or METD_RS21190 or METD_RS21195 or MetaCyc_GJA1_3509_MONOMER. KEGG R01768.
- H(+) + NADH(2-) + 7,9-dihydro-1H-purine-2,6,8(3H)-trione ⇌ 9H-xanthine + H2O + NAD(+) in the intracellular. xanthine:NAD+ oxidoreductase (EC 1.1.1.204, 1.17.1.4), encoded by METD_RS04240 or METD_RS04245 or METD_RS04250 or paoA or METD_RS06305 or paoC or METD_RS16125 or paoA or METD_RS21190 or METD_RS21195. KEGG R02103.
- H2O + hypoxanthine + dioxygen ⇌ 9H-xanthine + hydrogen peroxide in the intracellular. Hypoxanthine:oxygen oxidoreductase (EC 1.17.1.4, 1.17.3.2, 1.2.3.11), encoded by METD_RS04240 or METD_RS04245 or METD_RS04250 or paoA or METD_RS06305 or paoC or METD_RS16125 or paoA or METD_RS21190 or METD_RS21195. KEGG R01769.
- hydrogen peroxide + 7,9-dihydro-1H-purine-2,6,8(3H)-trione ⇌ 9H-xanthine + H2O + dioxygen in the intracellular. Xanthine:oxygen oxidoreductase (EC 1.17.3.2), encoded by METD_RS04240 or METD_RS04245 or METD_RS04250 or paoA or METD_RS06305 or paoC or METD_RS16125 or paoA or METD_RS21190 or METD_RS21195. KEGG R02107.
- hypoxanthine + alpha-D-ribose 1-phosphate(2-) ⇌ inosine + phosphate in the intracellular. inosine:phosphate alpha-D-ribosyltransferase (EC 2.4.2.1, 2.4.2.15, 2.4.2.44), encoded by METD_RS16870 or MetaCyc_GJA1_3660_MONOMER. KEGG R01863.
- H2O + allantoate ⇌ urea + (-)-ureidoglycolate in the intracellular. Allantoate amidinohydrolase (EC 3.5.3.4), no gene assigned. KEGG R02422.
- H(+) + AMP + 5-phosphoribosyl diphosphate ⇌ ATP + D-ribose 5-phosphate in the intracellular. ATP:D-ribose-5-phosphate diphosphotransferase (EC 2.7.6.1), encoded by METD_RS22070 or MetaCyc_GJA1_4772_MONOMER. KEGG R01049.
- alpha-D-ribose 1-phosphate(2-) ⇌ D-ribose 5-phosphate in the intracellular. D-Ribose 1,5-phosphomutase (EC 5.4.2.2, 5.4.2.7), encoded by METD_RS11895 or METD_RS16485 or METD_RS23350 or MetaCyc_GJA1_2630_MONOMER. KEGG R01057.
- adenine + D-ribose 5-phosphate ⇌ AMP + H2O in the intracellular. AMP phosphoribohydrolase (EC 3.2.2.4), encoded by METD_RS03145 or MetaCyc_GJA1_668_MONOMER. KEGG R00182.
- H(+) + (2S)-2-[5-amino-1-(5-O-phosphonato-beta-D-ribosyl)imidazole-4-carboxamido]succinate + ADP + phosphate ⇌ ATP + L-aspartate(1-) + 5-amino-1-(5-phosphonato-D-ribosyl)imidazole-4-carboxylate in the intracellular. 1-(5-Phosphoribosyl)-5-amino-4-carboxyimidazole:L-aspartate ligase (ADP-forming) (EC 6.3.2.6), encoded by purC or MetaCyc_GJA1_549_MONOMER. KEGG R04591.
- 5-amino-1-(5-phosphonato-D-ribosyl)imidazole-4-carboxylate ⇌ 5-carboxylatoamino-1-(5-O-phosphonato-D-ribosyl)imidazole(3-) in the intracellular. 5-carboxyamino-1-(5-phospho-D-ribosyl)imidazole carboxymutase (EC 5.4.99.18), encoded by purE or MetaCyc_GJA1_2660_MONOMER. KEGG R07405.
- ATP + ADP ⇌ ATP + ADP in the intracellular. ATP:ADP phosphatransferase (EC 2.4.2.12, 2.7.4.6, 3.6.4.10), encoded by ndk or pyk or pyk. KEGG R00124.
- AMP + ATP ⇌ 2 ADP in the intracellular. ATP:AMP phosphotransferase (EC 2.7.4.3), encoded by METD_RS13110 or MetaCyc_GJA1_2886_MONOMER. KEGG R00127.
- H(+) + ATP + IDP ⇌ ITP(3-) + ADP in the intracellular. ATP:IDP phosphotransferase (EC 2.7.4.6), encoded by ndk. KEGG R00722.
- H(+) + 5-hydroxy-2-oxo-4-ureido-2,5-dihydro-1H-imidazole-5-carboxylate ⇌ 5-hydroxyisouric acid + H2O in the intracellular. 5-hydroxyisourate amidohydrolase (EC 3.5.2.17), encoded by uraH. KEGG R06601.
- 2 H(+) + guanosine 3',5'-bis(diphosphate) + phosphate ⇌ H(+) + guanosine 3'-diphosphate 5'-triphosphate + H2O in the intracellular. guanosine 3'-diphosphate 5'-triphosphate 5'-phosphohydrolase (EC 3.6.1.11, 3.6.1.40), encoded by ppx or METD_RS19250. KEGG R03409.
- H(+) + AMP + guanosine 3'-diphosphate 5'-triphosphate ⇌ ATP + GTP in the intracellular. ATP:GTP 3'-diphosphotransferase (EC 2.7.6.5), encoded by MetaCyc_GJA1_3907_MONOMER. KEGG R00429.
- H2O + ATP ⇌ H(+) + ADP + phosphate in the intracellular. ATP phosphohydrolase (EC 3.6.3.6), encoded by mazG or MetaCyc_GJA1_1127_MONOMER or MetaCyc_GJA1_1140_MONOMER or MetaCyc_GJA1_5764_MONOMER or MetaCyc_GJA1_3234_MONOMER or MetaCyc_GJA1_4889_MONOMER. KEGG R00086.
- dIDP + ATP ⇌ dITP + ADP in the intracellular. ATP:dIDP phosphotransferase (EC 2.7.4.6), encoded by ndk. KEGG R03530.
- H(+) + AMP + ADP ⇌ adenosine + ATP in the intracellular. ATP:adenosine 5'-phosphotransferase (EC 2.7.1.20, 2.7.1.74), encoded by surE. KEGG R00185.
- adenosine + phosphate ⇌ AMP + H2O in the intracellular. Adenosine 5'-monophosphate phosphohydrolase (EC 3.1.3.1, 3.1.3.2, 3.1.3.31, 3.1.3.5, 3.1.3.6, 3.6.1.11, 3.6.1.5, 3.6.1.9), encoded by surE or MetaCyc_GJA1_5149_MONOMER or MetaCyc_GJA1_727_MONOMER or MetaCyc_GJA1_2084_MONOMER. KEGG R00183.
- adenosine + phosphate ⇌ adenine + alpha-D-ribose 1-phosphate(2-) in the intracellular. Adenosine:phosphate alpha-D-ribosyltransferase (EC 2.4.2.1, 2.4.2.28), encoded by METD_RS16870 or MetaCyc_GJA1_3660_MONOMER. KEGG R01561.
- H2O + adenosine ⇌ adenine + beta-D-ribose in the intracellular. Adenosine ribohydrolase (EC 3.2.2.1, 3.2.2.7, 3.2.2.8), encoded by METD_RS16870. KEGG R01245.
- guanine + alpha-D-ribose 1-phosphate(2-) ⇌ guanosine + phosphate in the intracellular. guanosine:phosphate alpha-D-ribosyltransferase (EC 2.4.2.1, 2.4.2.15), encoded by METD_RS16870 or MetaCyc_GJA1_3660_MONOMER. KEGG R02147.
- H2O + Allantoin ⇌ H(+) + allantoate in the intracellular. Allantoin amidohydrolase (EC 3.5.2.5), encoded by MetaCyc_GJA1_5219_MONOMER. KEGG R02424, R02425.

Genes: pyk, ndk, MetaCyc_GJA1_1329_MONOMER, MetaCyc_GJA1_3437_MONOMER, METD_RS22070, MetaCyc_GJA1_4772_MONOMER, METD_RS11895, METD_RS16485, METD_RS23350, MetaCyc_GJA1_2630_MONOMER, METD_RS06865, METD_RS10690, purF, MetaCyc_GJA1_4836_MONOMER, purD, MetaCyc_GJA1_4766_MONOMER, purN, METD_RS02165, purH, MetaCyc_GJA1_2761_MONOMER, purM, MetaCyc_GJA1_2762_MONOMER, MetaCyc_GJA1_3229_MONOMER, purB, MetaCyc_GJA1_1104_MONOMER, purC, MetaCyc_GJA1_549_MONOMER, pnp, METD_RS02640, METD_RS17455, METD_RS18020, METD_RS29510, METD_RS26770, MetaCyc_GJA1_3897_MONOMER, MetaCyc_GJA1_4371_MONOMER, MetaCyc_GJA1_569_MONOMER, MetaCyc_GJA1_3780_MONOMER, MetaCyc_GJA1_4359_MONOMER, MetaCyc_GJA1_5739_MONOMER, METD_RS13090, rpoZ, rpoB, rpoC, dnaN, METD_RS00955, dnaE, dnaQ, holA, METD_RS11290, polA, METD_RS23695, METD_RS26145, MetaCyc_GJA1_2713_MONOMER, MetaCyc_GJA1_1539_MONOMER, METD_RS13110, MetaCyc_GJA1_2886_MONOMER, METD_RS05045, MetaCyc_GJA1_1107_MONOMER, surE, MetaCyc_GJA1_5149_MONOMER, MetaCyc_GJA1_727_MONOMER, MetaCyc_GJA1_2084_MONOMER, METD_RS02610, MetaCyc_GJA1_562_MONOMER, METD_RS16870, MetaCyc_GJA1_3660_MONOMER, METD_RS03145, MetaCyc_GJA1_668_MONOMER, METD_RS19240, MetaCyc_GJA1_4153_MONOMER, guaB, MetaCyc_GJA1_3633_MONOMER, guaA, METD_RS19270, MetaCyc_GJA1_3624_MONOMER, MetaCyc_GJA1_3212_MONOMER, MetaCyc_GJA1_681_MONOMER, MetaCyc_GJA1_4159_MONOMER, hpt, MetaCyc_GJA1_3555_MONOMER, gmk, MetaCyc_GJA1_2701_MONOMER, guaD, MetaCyc_GJA1_2349_MONOMER, MetaCyc_GJA1_3842_MONOMER, METD_RS07685, ureC, METD_RS08240, METD_RS08245, METD_RS08250, METD_RS17145, MetaCyc_GJA1_1846_MONOMER, MetaCyc_GJA1_1847_MONOMER, MetaCyc_GJA1_4322_MONOMER, MetaCyc_GJA1_1723_MONOMER, MetaCyc_GJA1_1724_MONOMER, MetaCyc_GJA1_1848_MONOMER, MetaCyc_GJA1_3713_MONOMER, MetaCyc_GJA1_3715_MONOMER, MetaCyc_GJA1_4321_MONOMER, METD_RS10685, MetaCyc_GJA1_2362_MONOMER, uraH, ppx, METD_RS19250, cysN, cysD, MetaCyc_GJA1_2941_MONOMER, MetaCyc_GJA1_2942_MONOMER, METD_RS04240, METD_RS04245, METD_RS04250, paoA, METD_RS06305, paoC, METD_RS16125, METD_RS21190, METD_RS21195, MetaCyc_GJA1_3509_MONOMER, purL, purS, purQ, MetaCyc_GJA1_560_MONOMER, MetaCyc_GJA1_11_MONOMER, MetaCyc_GJA1_561_MONOMER, mazG, rdgB, MetaCyc_GJA1_453_MONOMER, METD_RS19045, MetaCyc_GJA1_4115_MONOMER, MetaCyc_GJA1_1127_MONOMER, MetaCyc_GJA1_1140_MONOMER, MetaCyc_GJA1_5764_MONOMER, MetaCyc_GJA1_3234_MONOMER, MetaCyc_GJA1_4889_MONOMER, METD_RS12035, MetaCyc_GJA1_2661_MONOMER, purE, MetaCyc_GJA1_2660_MONOMER, METD_RS09595, MetaCyc_GJA1_1427_MONOMER, MetaCyc_GJA1_3519_MONOMER, MetaCyc_GJA1_2183_MONOMER, MetaCyc_GJA1_2478_MONOMER, MetaCyc_GJA1_5219_MONOMER, MetaCyc_GJA1_3907_MONOMER

Subsystem: Purine metabolism